Transport [c, m] in Saccharomyces cerevisiae S288C
Subsystem of The Consensus Genome-Scale Metabolic Model of Yeast (hongzhonglu/digital_cell_course), a genome-scale metabolic model of Saccharomyces cerevisiae S288C. It holds 102 reactions and 21 genes.

1. 3-hexaprenyl-4,5-dihydroxybenzoate transport
   3-hexaprenyl-4,5-dihydroxybenzoic acid [cytoplasm] <=> 3-hexaprenyl-4,5-dihydroxybenzoic acid [mitochondrion]
   Evidence: PMID 11583838

2. ADP/ATP transporter
   ADP [cytoplasm] + ATP [mitochondrion] <=> ADP [mitochondrion] + ATP [cytoplasm]
   Genes: PET9 or AAC3 or AAC1
   Evidence: PMID 22672422, 7003152, 14998997

3. coenzyme A transport
   CoA [cytoplasm] => CoA [mitochondrion]
   Genes: LEU5
   Evidence: PMID 11158296

4. D-lactate transport
   (R)-lactate [cytoplasm] + H+ [cytoplasm] => (R)-lactate [mitochondrion] + H+ [mitochondrion]
   Evidence: PMID 14871487

5. D-lactate/pyruvate antiport
   (R)-lactate [cytoplasm] + pyruvate [mitochondrion] <=> (R)-lactate [mitochondrion] + pyruvate [cytoplasm]
   Evidence: PMID 14871487

6. iron (II) transport
   iron(2+) [cytoplasm] => iron(2+) [mitochondrion]
   Genes: MRS3 or MRS4
   Evidence: PMID 9660806

7. isopentenyl diphosphate transport
   isopentenyl diphosphate [cytoplasm] <=> isopentenyl diphosphate [mitochondrion]
   Evidence: PMID 11583838

8. L-glutamate transport
   L-glutamate [cytoplasm] => L-glutamate [mitochondrion]
   Genes: AGC1
   Evidence: PMID 14622413

9. malate transport
   (S)-malate [cytoplasm] + phosphate [mitochondrion] => (S)-malate [mitochondrion] + phosphate [cytoplasm]
   Genes: DIC1

10. ornithine transport
   H+ [cytoplasm] + ornithine [mitochondrion] => H+ [mitochondrion] + ornithine [cytoplasm]
   Genes: ORT1
   Evidence: PMID 10428783

11. pentaprenyl diphosphate transport
   pentaprenyl diphosphate [cytoplasm] <=> pentaprenyl diphosphate [mitochondrion]
   Evidence: PMID 11583838

12. succinate transport
   phosphate [mitochondrion] + succinate [cytoplasm] => phosphate [cytoplasm] + succinate [mitochondrion]
   Genes: DIC1

13. succinate-fumarate transport
   fumarate [mitochondrion] + succinate [cytoplasm] => fumarate [cytoplasm] + succinate [mitochondrion]
   Genes: SFC1
   Evidence: PMID 9395087

14. thiamine diphosphate transport
   TDP [cytoplasm] => TDP [mitochondrion]
   Genes: TPC1
   Evidence: PMID 12411483

15. 2-dehydro-3-deoxy-D-arabino-heptonate7-phohsphate transport
   7-phospho-2-dehydro-3-deoxy-D-arabino-heptonic acid [cytoplasm] <=> 7-phospho-2-dehydro-3-deoxy-D-arabino-heptonic acid [mitochondrion]

16. 2-dehydropantoate transport
   2-dehydropantoate [cytoplasm] <=> 2-dehydropantoate [mitochondrion]

17. 2-isopropylmalate transport
   2-isopropylmalate [cytoplasm] <=> 2-isopropylmalate [mitochondrion]
   Genes: OAC1

18. 2-methyl-1-butanol transport
   2-methylbutanol [cytoplasm] <=> 2-methylbutanol [mitochondrion]

19. 2-methylbutanal transport
   2-methylbutanal [cytoplasm] <=> 2-methylbutanal [mitochondrion]

20. 2-methylpropanal transport
   isobutyraldehyde [cytoplasm] <=> isobutyraldehyde [mitochondrion]

21. 2-oxobutanoate transporter
   2-oxobutanoate [cytoplasm] <=> 2-oxobutanoate [mitochondrion]
   Genes: AQR1 or JEN1

22. 2-phenylethanol transport
   2-phenylethanol [mitochondrion] <=> 2-phenylethanol [cytoplasm]

23. 3-carboxy-4-methyl-2-oxopentanoate transport
   (2S)-2-isopropyl-3-oxosuccinate [cytoplasm] <=> (2S)-2-isopropyl-3-oxosuccinate [mitochondrion]

24. 3-methyl-2-oxopentanoate transport
   (S)-3-methyl-2-oxopentanoate [cytoplasm] <=> (S)-3-methyl-2-oxopentanoate [mitochondrion]

25. 3-methylbutanal transport
   3-methylbutanal [cytoplasm] <=> 3-methylbutanal [mitochondrion]
   Note: MetaNetX ID curated (PR #220)

26. 3-octaprenyl-4-hydroxybenzoate transport
   3-hexaprenyl-4-hydroxybenzoic acid [cytoplasm] <=> 3-hexaprenyl-4-hydroxybenzoic acid [mitochondrion]

27. 4-aminobenzoate transport
   4-aminobenzoate [cytoplasm] <=> 4-aminobenzoate [mitochondrion]

28. 4-aminobutanal transport
   4-aminobutanal [cytoplasm] <=> 4-aminobutanal [mitochondrion]

29. 4-aminobutyrate transport
   gamma-aminobutyrate [cytoplasm] <=> gamma-aminobutyrate [mitochondrion]

30. 4-hydroxy-2-oxoglutarate transport
   4-hydroxy-2-oxoglutarate [cytoplasm] <=> 4-hydroxy-2-oxoglutarate [mitochondrion]

31. 4-hydroxybenzoate transport
   4-hydroxybenzoate [cytoplasm] <=> 4-hydroxybenzoate [mitochondrion]

32. 5-aminolevulinate transport
   5-aminolevulinate [cytoplasm] <=> 5-aminolevulinate [mitochondrion]

33. acetaldehyde transport
   acetaldehyde [mitochondrion] <=> acetaldehyde [cytoplasm]

34. adenine transport
   adenine [cytoplasm] <=> adenine [mitochondrion]

35. CO2 transport
   CO2 [cytoplasm] <=> CO2 [mitochondrion]

36. D-erythrose 4-phosphate transport
   D-erythrose 4-phosphate [cytoplasm] <=> D-erythrose 4-phosphate [mitochondrion]

37. dhnpt transport
   7,8-dihydroneopterin [cytoplasm] <=> 7,8-dihydroneopterin [mitochondrion]

38. dihydrofolate transport
   dihydrofolic acid [cytoplasm] <=> dihydrofolic acid [mitochondrion]

39. dihydropteroate transport
   7,8-dihydropteroate [cytoplasm] <=> 7,8-dihydropteroate [mitochondrion]
   Note: MetaNetX ID curated (PR #220)

40. dihydroxyacetone phosphate transport
   dihydroxyacetone phosphate [mitochondrion] <=> dihydroxyacetone phosphate [cytoplasm]
   Evidence: PMID 22672422

41. ethanol transport, mitochondrial
   ethanol [cytoplasm] <=> ethanol [mitochondrion]

42. farnesyl diphosphate transport
   farnesyl diphosphate [cytoplasm] <=> farnesyl diphosphate [mitochondrion]

43. formate transport
   formate [mitochondrion] => formate [cytoplasm]

44. glycerol-3-phosphate shuttle
   glycerol 3-phosphate [cytoplasm] <=> glycerol 3-phosphate [mitochondrion]
   Evidence: PMID 22672422

45. glycine transport
   L-glycine [cytoplasm] <=> L-glycine [mitochondrion]
   Genes: YMC1

46. glycoaldehyde transport
   glycolaldehyde [cytoplasm] <=> glycolaldehyde [mitochondrion]

47. guanine transport
   guanine [cytoplasm] <=> guanine [mitochondrion]

48. guanosine transport
   guanosine [cytoplasm] => guanosine [mitochondrion]

49. hydroxymethylglutaryl-CoA transport
   3-hydroxy-3-methylglutaryl-CoA [cytoplasm] <=> 3-hydroxy-3-methylglutaryl-CoA [mitochondrion]

50. indole-3-acetaldehyde transport
   indol-3-ylacetaldehyde [cytoplasm] <=> indol-3-ylacetaldehyde [mitochondrion]

51. indole-3-acetate transport
   indole-3-acetate [cytoplasm] <=> indole-3-acetate [mitochondrion]

52. isoamyl alcohol transport
   isoamylol [cytoplasm] <=> isoamylol [mitochondrion]

53. isobutyl alcohol transport
   isobutanol [cytoplasm] <=> isobutanol [mitochondrion]

54. L-alanine transport
   L-alanine [mitochondrion] => L-alanine [cytoplasm]

55. L-erythro-4-hydroxyglutamate transport
   erythro-4-hydroxy-L-glutamic acid [cytoplasm] <=> erythro-4-hydroxy-L-glutamic acid [mitochondrion]

56. L-isoleucine transport
   L-isoleucine [mitochondrion] => L-isoleucine [cytoplasm]

57. L-proline transport
   L-proline [cytoplasm] <=> L-proline [mitochondrion]

58. NH3 transport
   ammonium [cytoplasm] <=> ammonium [mitochondrion]

59. O2 transport
   oxygen [cytoplasm] <=> oxygen [mitochondrion]

60. panthetheine 4'-phosphate transport
   pantetheine 4'-phosphate [cytoplasm] <=> pantetheine 4'-phosphate [mitochondrion]

61. phenylacetaldehyde transport
   phenylacetaldehyde [cytoplasm] <=> phenylacetaldehyde [mitochondrion]

62. phenylalanine transport
   L-phenylalanine [cytoplasm] => L-phenylalanine [mitochondrion]

63. protoporphyrinogen IX transport
   protoporphyrinogen [cytoplasm] <=> protoporphyrinogen [mitochondrion]

64. PRPP transport
   PRPP [cytoplasm] <=> PRPP [mitochondrion]

65. pyrophosphate transport
   diphosphate [cytoplasm] <=> diphosphate [mitochondrion]

66. quinolinate transport
   quinolinate [cytoplasm] <=> quinolinate [mitochondrion]

67. riboflavin transport
   riboflavin [cytoplasm] => riboflavin [mitochondrion]

68. S-adenosyl-L-homocysteine transport
   S-adenosyl-L-homocysteine [cytoplasm] <=> S-adenosyl-L-homocysteine [mitochondrion]

69. serine transport
   L-serine [cytoplasm] <=> L-serine [mitochondrion]
   Genes: GNP1

70. tryptophan transport
   L-tryptophan [cytoplasm] => L-tryptophan [mitochondrion]

71. tryptophol transport
   tryptophol [cytoplasm] <=> tryptophol [mitochondrion]

72. tyrosine transport
   L-tyrosine [cytoplasm] => L-tyrosine [mitochondrion]

73. valine transport
   L-valine [cytoplasm] <=> L-valine [mitochondrion]

74. water diffusion
   H2O [cytoplasm] <=> H2O [mitochondrion]

75. proton leak
   H+ [cytoplasm] => H+ [mitochondrion]
   Evidence: PMID 22672422

76. heme a transport
   heme a [mitochondrion] <=> heme a [cytoplasm]

77. Iron-sulfur clusters transporter ATM1, mitochondrial
   ATP [mitochondrion] + H2O [mitochondrion] + porphyrin [mitochondrion] <=> ADP [mitochondrion] + H+ [mitochondrion] + phosphate [mitochondrion] + porphyrin [cytoplasm]
   Genes: ATM1
   Note: added after new annotation (PR #142)

78. N-acetyl-L-glutamate transport
   N-acetyl-L-glutamate [cytoplasm] <=> N-acetyl-L-glutamate [mitochondrion]
   Note: added after the Biolog update (PR #149); N-acetyl-L-glutamate_N Source

79. nicotinate transport
   H+ [cytoplasm] + nicotinate [cytoplasm] <=> H+ [mitochondrion] + nicotinate [mitochondrion]
   Note: added after Gapfilling (PR #185); seed:rxn12806; unknown transporter

80. propionyl-CoA transport
   ATP [cytoplasm] + H2O [cytoplasm] + propionyl-CoA [cytoplasm] => ADP [mitochondrion] + H+ [mitochondrion] + phosphate [mitochondrion] + propionyl-CoA [mitochondrion]
   Note: added after Gapfilling (PR #185); unknown transporter

81. oleate transport
   oleate [cytoplasm] <=> oleate [mitochondrion]
   Note: added after Gapfilling (PR #185); rhea:33655; unknown transporter

82. L-glutamine transport
   L-glutamine [cytoplasm] <=> L-glutamine [mitochondrion]
   Note: added after Gapfilling (PR #185); seed:rxn08625; unknown transporter

83. O-acetyl-L-serine transport
   O-acetyl-L-serine [cytoplasm] <=> O-acetyl-L-serine [mitochondrion]
   Note: added after Gapfilling (PR #185); rhea:29659;unknown transporter

84. hydrogen sulfide transport
   hydrogen sulfide [cytoplasm] <=> hydrogen sulfide [mitochondrion]
   Note: added after Gapfilling (PR #185); seed:rxn08689; unknown transporter

85. L-cysteinylglycine transport
   H+ [cytoplasm] + L-cysteinylglycine [cytoplasm] <=> H+ [mitochondrion] + L-cysteinylglycine [mitochondrion]
   Note: added after Gapfilling (PR #185); seed:rxn05529; unknown transporter

86. thiosulfate transport
   thiosulfate [cytoplasm] <=> thiosulfate [mitochondrion]
   Note: added after Gapfilling (PR #185); rhea:32807; unknown transporter

87. sulphite transport
   sulphite [cytoplasm] <=> sulphite [mitochondrion]
   Note: added after Gapfilling (PR #185); seed:rxn09260; unknown transporter

88. ethyl hexanoate transport, mitochondrial
   ethyl hexanoate [mitochondrion] <=> ethyl hexanoate [cytoplasm]
   Note: added for FA ester pathways (PR #190)

89. ethyl octanoate transport, mitochondrial
   ethyl octanoate [mitochondrion] <=> ethyl octanoate [cytoplasm]
   Note: added for FA ester pathways (PR #190)

90. ethyl butanoate transport, mitochondrial
   ethyl butanoate [mitochondrion] <=> ethyl butanoate [cytoplasm]
   Note: added for FA ester pathways (PR #190)

91. hexyl acetate transport, mitochondrial
   hexyl acetate [mitochondrion] => hexyl acetate [cytoplasm]
   Note: added for FA ester pathways (PR #190)

92. ethyl decanoate transport, mitochondrial
   ethyl decanoate [mitochondrion] => ethyl decanoate [cytoplasm]
   Note: added for FA ester pathways (PR #190)

93. ethyl acetate transport, mitochondrial
   ethyl acetate [mitochondrion] => ethyl acetate [cytoplasm]
   Note: added for FA ester pathways (PR #190)

94. 1-propyl alcohol transport, mitochondrial
   propanol [mitochondrion] <=> propanol [cytoplasm]
   Note: added for FA ester pathways (PR #190)

95. methionol transport, mitochondrial
   methionol [mitochondrion] <=> methionol [cytoplasm]
   Note: added for FA ester pathways (PR #190)

96. tyrosol transport, mitochondrial
   tyrosol [mitochondrion] <=> tyrosol [cytoplasm]
   Note: added for FA ester pathways (PR #190)

97. ethyl propionate transport, mitochondrial
   ethyl propionate [mitochondrion] <=> ethyl propionate [cytoplasm]
   Note: added for FA ester pathways (PR #190)

98. polyphosphate transport, c-m
   H+ [cytoplasm] + polyphosphate [cytoplasm] <=> H+ [mitochondrion] + polyphosphate [mitochondrion]
   Note: Volatile esters and polyphosphate curation (PR #337)

99. 2-oxoadipate and 2-oxoglutarate transport
   2-oxoadipic acid [mitochondrion] + 2-oxoglutarate [cytoplasm] <=> 2-oxoadipic acid [cytoplasm] + 2-oxoglutarate [mitochondrion]
   Genes: ODC2 or ODC1
   Evidence: PMID 16844075, 11013234

100. AKG transporter, mitochonrial
   2-oxoglutarate [cytoplasm] + citrate [mitochondrion] <=> 2-oxoglutarate [mitochondrion] + citrate [cytoplasm]
   Genes: YHM2
   Evidence: PMID 20371607

101. oxoglutarate/malate exchange
   (S)-malate [cytoplasm] + 2-oxoglutarate [mitochondrion] => (S)-malate [mitochondrion] + 2-oxoglutarate [cytoplasm]
   Genes: ODC2 or ODC1
   Evidence: PMID 16844075

102. citrate transport
   citrate [cytoplasm] + phosphoenolpyruvate [mitochondrion] <=> citrate [mitochondrion] + phosphoenolpyruvate [cytoplasm]
   Genes: CTP1

Genes: ODC2, ODC1, PET9, AAC3, AAC1, YHM2, CTP1, LEU5, MRS3, MRS4, AGC1, DIC1, ORT1, SFC1, TPC1, OAC1, AQR1, JEN1, YMC1, GNP1, ATM1